Alanine, aspartate and glutamate metabolism in Ammonifex degensii KC4
Subsystem of KBase model GCF_000024605.1, a genome-scale metabolic model of Ammonifex degensii KC4. It holds 11 reactions and 15 genes.
The model file names no subsystems; reactions are grouped by the subsystem or pathway that their identifiers have in BiGG, VMH, KEGG or MetaCyc, so a group may be only a fragment of its pathway.

- H2O + O2 + L-Aspartate => NH3 + H2O2 + Oxaloacetate in the cytosol. L-Aspartic acid:oxygen oxidoreductase (deaminating) (EC 1.4.3.16, 1.4.3.2), encoded by ADEG_RS09455.
- 2-Oxoglutarate + L-Aspartate <=> L-Glutamate + Oxaloacetate in the cytosol. L-Aspartate:2-oxoglutarate aminotransferase (EC 2.6.1.1), encoded by ADEG_RS01630 and ADEG_RS01270 and ADEG_RS06970 and ADEG_RS00220.
- L-Glutamine + D-fructose-6-phosphate <=> L-Glutamate + D-Glucosamine phosphate in the cytosol. L-glutamine:D-fructose-6-phosphate isomerase (deaminating) (EC 2.6.1.16), encoded by ADEG_RS01170.
- H2O + NAD + L-Glutamate <=> NADH + NH3 + 2-Oxoglutarate + H+ in the cytosol. L-Glutamate:NAD+ oxidoreductase (deaminating) (EC 1.4.1.2, 1.4.1.3, 1.4.1.4), encoded by ADEG_RS01950.
- NADP + 2 L-Glutamate <=> NADPH + 2-Oxoglutarate + L-Glutamine + H+ in the cytosol. L-Glutamate:NADP+ oxidoreductase (transaminating) (EC 1.4.1.13), encoded by ADEG_RS01920 and ADEG_RS01930 and ADEG_RS01925.
- H2O + ATP + L-Aspartate + L-Glutamine => PPi + AMP + L-Glutamate + 2 H+ + L-Asparagine in the cytosol. L-aspartate:L-glutamine amido-ligase (AMP-forming) (EC 6.3.5.4), no gene assigned.
- ATP + NH3 + L-Glutamate => ADP + Phosphate + L-Glutamine + H+ in the cytosol. L-Glutamate:ammonia ligase (ADP-forming) (EC 6.3.1.2), encoded by ADEG_RS01935 and ADEG_RS09545.
- Pyruvate + L-Glutamate => 2-Oxoglutarate + L-Alanine in the cytosol. L-Alanine:2-oxoglutarate aminotransferase (EC 2.6.1.2), no gene assigned.
- ATP + L-Aspartate + Citrulline <=> PPi + AMP + 2 H+ + L-Argininosuccinate in the cytosol. L-Citrulline:L-aspartate ligase (AMP-forming) (EC 6.3.4.5), encoded by ADEG_RS09235.
- L-Argininosuccinate <=> L-Arginine + Fumarate in the cytosol. 2-(Nomega-L-arginino)succinate arginine-lyase (fumarate-forming) (EC 4.3.2.1), encoded by ADEG_RS09230.
- L-Aspartate <=> NH3 + Fumarate in the cytosol. L-Aspartate ammonia-lyase (EC 3.5.1.38, 4.3.1.1), encoded by ADEG_RS06270.

Genes: ADEG_RS09455, ADEG_RS09230, ADEG_RS01170, ADEG_RS01950, ADEG_RS01935, ADEG_RS09545, ADEG_RS01630, ADEG_RS01270, ADEG_RS06970, ADEG_RS00220, ADEG_RS09235, ADEG_RS01920, ADEG_RS01930, ADEG_RS01925, ADEG_RS06270